Lysine biosynthesis in Lactiplantibacillus plantarum
Subsystem of Lactobacillus plantarum strain RI-203 (Tjmoutinho/Lactobacillus), a genome-scale metabolic model of Lactiplantibacillus plantarum. It holds 7 reactions and 4 genes.
The model file names no subsystems; reactions are grouped by the subsystem or pathway that their identifiers have in BiGG, VMH, KEGG or MetaCyc, so a group may be only a fragment of its pathway.

1. N6-Acetyl-LL-2,6-diaminoheptanedioate amidohydrolase (rxn01972_c), EC 3.5.1.47
   H2O + N-acetyl-LL-2,6-diaminopimelate ⇌ Acetate + LL-2,6-Diaminopimelate  (cytosol)
   Genes: 1590_._623_._peg_._667

2. LL-2,6-Diaminoheptanedioate 2-epimerase (rxn01974_c), EC 5.1.1.7
   LL-2,6-Diaminopimelate ⇌ meso-2,6-Diaminopimelate  (cytosol)
   Genes: 1590_._623_._peg_._1839

3. meso-2,6-diaminoheptanedioate carboxy-lyase (L-lysine-forming) (rxn00313_c), EC 4.1.1.20
   H+ + meso-2,6-Diaminopimelate ⇌ CO2 + L-Lysine  (cytosol)
   Genes: 1590_._623_._peg_._1327

4. UDP-N-acetylmuramoyl-L-alanyl-D-glutamate:(L)-meso-2,6-diaminoheptanedioate gamma-ligase (ADP-forming) (rxn02011_c), EC 6.3.2.13
   ATP + meso-2,6-Diaminopimelate + UDP-N-acetylmuramoyl-L-alanyl-D-glutamate → ADP + Phosphate + H+ + UDP-N-acetylmuramoyl-L-alanyl-D-gamma-glutamyl-meso-2-6-diaminopimelate  (cytosol)

5. UDP-N-acetylmuramoyl-L-alanyl-D-glutamyl-meso-2,6-diaminoheptanedioate:D-alanyl-D-alanine ligase(ADP-forming) (rxn03164_c), EC 6.3.2.10, 6.3.2.15
   ATP + Ala-Ala + UDP-N-acetylmuramoyl-L-alanyl-D-gamma-glutamyl-meso-2-6-diaminopimelate → ADP + Phosphate + H+ + UDP-N-acetylmuramoyl-L-alanyl-D-glutamyl-6-carboxy-L-lysyl-D-alanyl- D-alanine  (cytosol)

6. rxn03012 (rxn03012_c), EC 3.5.99.-
   L-2-Amino-6-oxopimelate → H2O + H+ + tetrahydrodipicolinate  (cytosol)

7. Acetyl-CoA:L-2,3,4,5-tetrahydrodipicolinate N2-acetyltransferase (rxn03030_c), EC 2.3.1.89
   H2O + Acetyl-CoA + tetrahydrodipicolinate ⇌ CoA + L-2-Acetamido-6-oxopimelate  (cytosol)
   Genes: 1590_._623_._peg_._666

Genes: 1590_._623_._peg_._666, 1590_._623_._peg_._1839, 1590_._623_._peg_._667, 1590_._623_._peg_._1327